Halomonas_elongata_ModelV2 (EnuhBlaise/Halomonas-elongata-Genome-Scale-Model): Propanoate metabolism
Organism: Halomonas elongata
3 reactions and 5 genes.
The model file names no subsystems; reactions are grouped by the subsystem or pathway that their identifiers have in BiGG, VMH, KEGG or MetaCyc, so a group may be only a fragment of its pathway.

1. Acetyl-CoA synthase (propionate) (ACS2), EC 6.2.1.17
   ATP + CoA + Propionate (n-C3:0) => AMP + Propanoyl-CoA + Diphosphate  (cytosol)
   Genes: fig_6666666_879901_peg_253 or fig_6666666_879901_peg_2881

2. Propionyl-CoA carboxylase (PPCOAC), EC 6.4.1.3
   ATP + Bicarbonate + Propanoyl-CoA => ADP + H+ + (S)-Methylmalonyl-CoA + Phosphate  (cytosol)

3. (S)-Methylmalonate semialdehyde:NAD+ oxidoreductase (CoA-propanoylating) (MMTSAO), EC 1.2.1.27
   CoA + NAD+ + (S)-Methylmalonate semialdehyde => CO2 + NADH + Propanoyl-CoA  (cytosol)
   Genes: fig_6666666_879901_peg_1251 or fig_6666666_879901_peg_3084 or fig_6666666_879901_peg_587